Pathway: Metabolic pathways - Mycobacterium canettii CIPT 140070010 (part 2 of 8)
KEGG pathway mcx01100
Organism: Mycobacterium canettii CIPT 140070010 (Prokaryotes > Bacteria > Actinomycetota > Mycobacterium)
Projected from a reference pathway through KEGG orthologs, so not all of it need apply to this organism.

De novo purine biosynthesis, PRPP + glutamine => IMP (module M00048, complete in this genome)
Step 8: 1-(5-Phospho-D-ribosyl)-5-amino-4-imidazolecarboxylate <=> 1-(5'-Phosphoribosyl)-5-amino-4-(N-succinocarboxamide)-imidazole. ATP + 1-(5-Phospho-D-ribosyl)-5-amino-4-imidazolecarboxylate + L-Aspartate <=> ADP + Orthophosphate + 1-(5'-Phosphoribosyl)-5-amino-4-(N-succinocarboxamide)-imidazole (R04591, EC 6.3.2.6). Catalysed by phosphoribosylaminoimidazole-succinocarboxamide synthase: purC (BN42_20539).
Step 9: 1-(5'-Phosphoribosyl)-5-amino-4-(N-succinocarboxamide)-imidazole <=> 1-(5'-Phosphoribosyl)-5-amino-4-imidazolecarboxamide. 1-(5'-Phosphoribosyl)-5-amino-4-(N-succinocarboxamide)-imidazole <=> Fumarate + 1-(5'-Phosphoribosyl)-5-amino-4-imidazolecarboxamide (R04559, EC 4.3.2.2). Catalysed by adenylosuccinate lyase: BN42_20536.
Step 10: 1-(5'-Phosphoribosyl)-5-amino-4-imidazolecarboxamide <=> 1-(5'-Phosphoribosyl)-5-formamido-4-imidazolecarboxamide. 10-Formyltetrahydrofolate + 1-(5'-Phosphoribosyl)-5-amino-4-imidazolecarboxamide <=> Tetrahydrofolate + 1-(5'-Phosphoribosyl)-5-formamido-4-imidazolecarboxamide (R04560, EC 2.1.2.3). Catalysed by phosphoribosylaminoimidazolecarboxamide formyltransferase / IMP cyclohydrolase: purH (BN42_20772).
Step 11: 1-(5'-Phosphoribosyl)-5-formamido-4-imidazolecarboxamide <=> IMP. IMP + H2O <=> 1-(5'-Phosphoribosyl)-5-formamido-4-imidazolecarboxamide (R01127, EC 3.5.4.10). Catalysed by phosphoribosylaminoimidazolecarboxamide formyltransferase / IMP cyclohydrolase: purH.

Pentose phosphate pathway (Pentose phosphate cycle) (module M00004, complete in this genome)
Step 1: beta-D-Glucose 6-phosphate <=> D-Glucono-1,5-lactone 6-phosphate. beta-D-Glucose 6-phosphate + NADP+ <=> D-Glucono-1,5-lactone 6-phosphate + NADPH + H+ (R02736, EC 1.1.1.363, 1.1.1.49). Catalysed by glucose-6-phosphate 1-dehydrogenase: zwf (BN42_20972), zwf (BN42_21363). Alternatively: beta-D-Glucose 6-phosphate + NAD+ <=> D-Glucono-1,5-lactone 6-phosphate + NADH + H+ (R10907, EC 1.1.1.363). Catalysed by glucose-6-phosphate 1-dehydrogenase: zwf.
Step 2: D-Glucono-1,5-lactone 6-phosphate <=> 6-Phospho-D-gluconate. D-Glucono-1,5-lactone 6-phosphate + H2O <=> 6-Phospho-D-gluconate (R02035, EC 3.1.1.31). Catalysed by 6-phosphogluconolactonase: devB (BN42_21361).
Step 3: 6-Phospho-D-gluconate <=> D-Ribulose 5-phosphate. 6-Phospho-D-gluconate + NADP+ <=> D-Ribulose 5-phosphate + CO2 + NADPH + H+ (R01528, EC 1.1.1.44). Catalysed by 6-phosphogluconate dehydrogenase: gnd (BN42_20973), gnd (BN42_30107). Alternatively: 6-Phospho-D-gluconate + NAD+ <=> D-Ribulose 5-phosphate + CO2 + NADH + H+ (R10221, EC 1.1.1.343). Catalysed by 6-phosphogluconate dehydrogenase: gnd.
Step 4: D-Ribulose 5-phosphate <=> D-Xylulose 5-phosphate (R01529, EC 5.1.3.1). Catalysed by ribulose-phosphate 3-epimerase: rpe (BN42_21324).
Step 5: From the product of step 3: D-Ribulose 5-phosphate <=> D-Ribose 5-phosphate. D-Ribose 5-phosphate <=> D-Ribulose 5-phosphate (R01056, EC 5.3.1.6). Catalysed by ribose 5-phosphate isomerase B: rpiB (BN42_40413).
Step 6: D-Ribose 5-phosphate + D-Xylulose 5-phosphate <=> Sedoheptulose 7-phosphate + D-Glyceraldehyde 3-phosphate. Sedoheptulose 7-phosphate + D-Glyceraldehyde 3-phosphate <=> D-Ribose 5-phosphate + D-Xylulose 5-phosphate (R01641, EC 2.2.1.1). Catalysed by transketolase: tkt (BN42_21365).
Step 7: Sedoheptulose 7-phosphate + D-Glyceraldehyde 3-phosphate <=> D-Erythrose 4-phosphate + D-Fructose 6-phosphate (R08575, EC 2.2.1.2). Catalysed by transaldolase: tal (BN42_21364).
Step 8: D-Erythrose 4-phosphate + D-Xylulose 5-phosphate <=> D-Fructose 6-phosphate + D-Glyceraldehyde 3-phosphate. D-Fructose 6-phosphate + D-Glyceraldehyde 3-phosphate <=> D-Erythrose 4-phosphate + D-Xylulose 5-phosphate (R01067, EC 2.2.1.1). Catalysed by transketolase: tkt.
Step 9: D-Fructose 6-phosphate <=> alpha-D-Glucose 6-phosphate. alpha-D-Glucose 6-phosphate <=> D-Fructose 6-phosphate (R13199, EC 5.3.1.9). Catalysed by glucose-6-phosphate isomerase: pgi (BN42_20759).
Step 10: alpha-D-Glucose 6-phosphate <=> beta-D-Glucose 6-phosphate (R02739, EC 5.3.1.9). Catalysed by glucose-6-phosphate isomerase: pgi.

Valine/isoleucine biosynthesis, pyruvate => valine / 2-oxobutanoate => isoleucine (module M00019, complete in this genome)
Step 1: Pyruvate <=> (S)-2-Acetolactate. (S)-2-Acetolactate + CO2 <=> 2 Pyruvate (R00226, EC 2.2.1.6). Catalysed by acetolactate synthase I/II/III large subunit: ilvB (BN42_41011), BN42_50148, ilvX (BN42_80003); acetolactate synthase I/III small subunit: ilvH (BN42_41010).
Step 2: (S)-2-Acetolactate <=> 3-Hydroxy-3-methyl-2-oxobutanoic acid (R05071, EC 1.1.1.86). Catalysed by ketol-acid reductoisomerase: ilvC (BN42_41009).
Step 3: 3-Hydroxy-3-methyl-2-oxobutanoic acid => (R)-2,3-Dihydroxy-3-methylbutanoate. (R)-2,3-Dihydroxy-3-methylbutanoate + NADP+ <=> 3-Hydroxy-3-methyl-2-oxobutanoic acid + NADPH + H+ (R04440, EC 1.1.1.86). Catalysed by ketol-acid reductoisomerase: ilvC.
  Alternative to steps 2-3: (S)-2-Acetolactate => (R)-2,3-Dihydroxy-3-methylbutanoate. (R)-2,3-Dihydroxy-3-methylbutanoate + NADP+ <=> (S)-2-Acetolactate + NADPH + H+ (R04439, EC 1.1.1.86). Catalysed by ketol-acid reductoisomerase: ilvC.
Step 4: (R)-2,3-Dihydroxy-3-methylbutanoate <=> 3-Methyl-2-oxobutanoic acid. (R)-2,3-Dihydroxy-3-methylbutanoate <=> 3-Methyl-2-oxobutanoic acid + H2O (R04441, EC 4.2.1.9). Catalysed by dihydroxy-acid dehydratase: ilvD (BN42_10233).
Step 5: 3-Methyl-2-oxobutanoic acid <=> L-Valine. L-Valine + 2-Oxoglutarate <=> 3-Methyl-2-oxobutanoic acid + L-Glutamate (R01214, EC 2.6.1.42). Catalysed by branched-chain amino acid aminotransferase: ilvE (BN42_40127).
Step 6: New starting compound: 2-Oxobutanoate <=> (S)-2-Aceto-2-hydroxybutanoate. Pyruvate + 2-Oxobutanoate <=> (S)-2-Aceto-2-hydroxybutanoate + CO2 (R08648, EC 2.2.1.6). Catalysed by acetolactate synthase I/II/III large subunit: ilvB, BN42_50148, ilvX; acetolactate synthase I/III small subunit: ilvH.
Step 7: (S)-2-Aceto-2-hydroxybutanoate <=> (R)-3-Hydroxy-3-methyl-2-oxopentanoate (R05069, EC 1.1.1.86). Catalysed by ketol-acid reductoisomerase: ilvC.
Step 8: (R)-3-Hydroxy-3-methyl-2-oxopentanoate => (R)-2,3-Dihydroxy-3-methylpentanoate. (R)-2,3-Dihydroxy-3-methylpentanoate + NADP+ <=> (R)-3-Hydroxy-3-methyl-2-oxopentanoate + NADPH + H+ (R05068, EC 1.1.1.86). Catalysed by ketol-acid reductoisomerase: ilvC.
Step 9: (R)-2,3-Dihydroxy-3-methylpentanoate <=> (S)-3-Methyl-2-oxopentanoic acid. (R)-2,3-Dihydroxy-3-methylpentanoate <=> (S)-3-Methyl-2-oxopentanoic acid + H2O (R05070, EC 4.2.1.9). Catalysed by dihydroxy-acid dehydratase: ilvD.
Step 10: (S)-3-Methyl-2-oxopentanoic acid <=> L-Isoleucine. L-Isoleucine + 2-Oxoglutarate <=> (S)-3-Methyl-2-oxopentanoic acid + L-Glutamate (R02199, EC 2.6.1.42). Catalysed by branched-chain amino acid aminotransferase: ilvE.

Glycolysis (Embden-Meyerhof pathway), glucose => pyruvate (module M00001, complete in this genome)
Step 1: alpha-D-Glucose <=> alpha-D-Glucose 6-phosphate. ATP + alpha-D-Glucose <=> ADP + alpha-D-Glucose 6-phosphate (R01786, EC 2.7.1.2). Catalysed by glucokinase: BN42_20394. Alternatively: Polyphosphate + alpha-D-Glucose <=> Polyphosphate + alpha-D-Glucose 6-phosphate (R02189, EC 2.7.1.63). Catalysed by polyphosphate glucokinase: ppgK (BN42_40677).
Step 2: alpha-D-Glucose 6-phosphate <=> D-Fructose 6-phosphate. Reaction R13199 (pgi), as in step 9 of module M00004.
Step 3: D-Fructose 6-phosphate <=> D-Fructose 1,6-bisphosphate. ATP + D-Fructose 6-phosphate <=> ADP + D-Fructose 1,6-bisphosphate (R00756, EC 2.7.1.11). Catalysed by 6-phosphofructokinase 2: pfkB (BN42_30333); ATP-dependent phosphofructokinase / diphosphate-dependent phosphofructokinase: pfkA (BN42_41018).
Step 4: D-Fructose 1,6-bisphosphate <=> Glycerone phosphate + D-Glyceraldehyde 3-phosphate (R01068, EC 4.1.2.13). Catalysed by fructose-bisphosphate aldolase, class II: fba (BN42_20090).
Step 5: Glycerone phosphate <=> D-Glyceraldehyde 3-phosphate. D-Glyceraldehyde 3-phosphate <=> Glycerone phosphate (R01015, EC 5.3.1.1). Catalysed by triosephosphate isomerase (TIM): tpi (BN42_21352).
Step 6: D-Glyceraldehyde 3-phosphate <=> 3-Phospho-D-glyceroyl phosphate. D-Glyceraldehyde 3-phosphate + Orthophosphate + NAD+ <=> 3-Phospho-D-glyceroyl phosphate + NADH + H+ (R01061, EC 1.2.1.12). Catalysed by glyceraldehyde 3-phosphate dehydrogenase (phosphorylating): gap (BN42_21350).
Step 7: 3-Phospho-D-glyceroyl phosphate <=> 3-Phospho-D-glycerate. ATP + 3-Phospho-D-glycerate <=> ADP + 3-Phospho-D-glyceroyl phosphate (R01512, EC 2.7.2.3). Catalysed by phosphoglycerate kinase: pgk (BN42_21351).
Step 8: 3-Phospho-D-glycerate <=> 2-Phospho-D-glycerate. 2-Phospho-D-glycerate <=> 3-Phospho-D-glycerate (R01518, EC 5.4.2.11). Catalysed by 2,3-bisphosphoglycerate-dependent phosphoglycerate mutase: gpm (BN42_20216).
Step 9: 2-Phospho-D-glycerate <=> Phosphoenolpyruvate. 2-Phospho-D-glycerate <=> Phosphoenolpyruvate + H2O (R00658, EC 4.2.1.11). Catalysed by enolase 1/2/3: eno (BN42_20848).
Step 10: Phosphoenolpyruvate <=> Pyruvate. ATP + Pyruvate <=> ADP + Phosphoenolpyruvate (R00200, EC 2.7.1.40). Catalysed by pyruvate kinase: pykA (BN42_21540).

Histidine biosynthesis, PRPP => histidine (module M00026, complete in this genome)
Step 1: 5-Phospho-alpha-D-ribose 1-diphosphate <=> 1-(5-Phospho-D-ribosyl)-ATP. 1-(5-Phospho-D-ribosyl)-ATP + Diphosphate <=> ATP + 5-Phospho-alpha-D-ribose 1-diphosphate (R01071, EC 2.4.2.17). Catalysed by ATP phosphoribosyltransferase: hisG (BN42_40032).
Step 2: 1-(5-Phospho-D-ribosyl)-ATP <=> Phosphoribosyl-AMP. 1-(5-Phospho-D-ribosyl)-ATP + H2O <=> Phosphoribosyl-AMP + Diphosphate (R04035, EC 3.6.1.31). Catalysed by phosphoribosyl-ATP pyrophosphohydrolase: hisE (BN42_40033).
Step 3: Phosphoribosyl-AMP <=> 5-(5-Phospho-D-ribosylaminoformimino)-1-(5-phosphoribosyl)-imidazole-4-carboxamide. Phosphoribosyl-AMP + H2O <=> 5-(5-Phospho-D-ribosylaminoformimino)-1-(5-phosphoribosyl)-imidazole-4-carboxamide (R04037, EC 3.5.4.19). Catalysed by phosphoribosyl-AMP cyclohydrolase: hisI (BN42_21528).
Step 4: 5-(5-Phospho-D-ribosylaminoformimino)-1-(5-phosphoribosyl)-imidazole-4-carboxamide <=> N-(5'-Phospho-D-1'-ribulosylformimino)-5-amino-1-(5''-phospho-D-ribosyl)-4-imidazolecarboxamide (R04640, EC 5.3.1.16). Catalysed by phosphoribosyl isomerase A: hisA (BN42_21525).
Step 5: N-(5'-Phospho-D-1'-ribulosylformimino)-5-amino-1-(5''-phospho-D-ribosyl)-4-imidazolecarboxamide <=> D-erythro-1-(Imidazol-4-yl)glycerol 3-phosphate. N-(5'-Phospho-D-1'-ribulosylformimino)-5-amino-1-(5''-phospho-D-ribosyl)-4-imidazolecarboxamide + L-Glutamine <=> D-erythro-1-(Imidazol-4-yl)glycerol 3-phosphate + 1-(5'-Phosphoribosyl)-5-amino-4-imidazolecarboxamide + L-Glutamate (R04558, EC 4.3.2.10). Catalysed by imidazole glycerol-phosphate synthase subunit HisF: hisF (BN42_21527); imidazole glycerol-phosphate synthase subunit HisH: hisH (BN42_21524).
Step 6: D-erythro-1-(Imidazol-4-yl)glycerol 3-phosphate <=> 3-(Imidazol-4-yl)-2-oxopropyl phosphate. D-erythro-1-(Imidazol-4-yl)glycerol 3-phosphate <=> 3-(Imidazol-4-yl)-2-oxopropyl phosphate + H2O (R03457, EC 4.2.1.19). Catalysed by imidazoleglycerol-phosphate dehydratase: hisB (BN42_21523).
Step 7: 3-(Imidazol-4-yl)-2-oxopropyl phosphate <=> L-Histidinol phosphate. L-Histidinol phosphate + 2-Oxoglutarate <=> 3-(Imidazol-4-yl)-2-oxopropyl phosphate + L-Glutamate (R03243, EC 2.6.1.9). Catalysed by histidinol-phosphate aminotransferase: hisC (BN42_21522), cobC (BN42_40153), pat (BN42_90294).
Step 8: L-Histidinol phosphate <=> L-Histidinol. L-Histidinol phosphate + H2O <=> L-Histidinol + Orthophosphate (R03013, EC 3.1.3.15). Catalysed by histidinol-phosphatase: BN42_41180.
Step 9: L-Histidinol <=> L-Histidinal. L-Histidinol + NAD+ <=> L-Histidinal + NADH + H+ (R03012, EC 1.1.1.23). Catalysed by histidinol dehydrogenase: hisD (BN42_21521).
Step 10: L-Histidinal <=> L-Histidine. L-Histidinal + H2O + NAD+ <=> L-Histidine + NADH + H+ (R01163, EC 1.1.1.23). Catalysed by histidinol dehydrogenase: hisD.

Lysine biosynthesis, succinyl-DAP pathway, aspartate => lysine (module M00016, complete in this genome)
Step 1: L-Aspartate <=> 4-Phospho-L-aspartate. ATP + L-Aspartate <=> ADP + 4-Phospho-L-aspartate (R00480, EC 2.7.2.4). Catalysed by aspartate kinase: ask (BN42_90226).
Step 2: 4-Phospho-L-aspartate <=> L-Aspartate 4-semialdehyde. L-Aspartate 4-semialdehyde + Orthophosphate + NADP+ <=> 4-Phospho-L-aspartate + NADPH + H+ (R02291, EC 1.2.1.11). Catalysed by aspartate-semialdehyde dehydrogenase: asd (BN42_90225).
Step 3: L-Aspartate 4-semialdehyde <=> (2S,4S)-4-Hydroxy-2,3,4,5-tetrahydrodipicolinate. L-Aspartate 4-semialdehyde + Pyruvate <=> (2S,4S)-4-Hydroxy-2,3,4,5-tetrahydrodipicolinate + H2O (R10147, EC 4.3.3.7). Catalysed by 4-hydroxy-tetrahydrodipicolinate synthase: dapA (BN42_40732).
Step 4: (2S,4S)-4-Hydroxy-2,3,4,5-tetrahydrodipicolinate <=> 2,3,4,5-Tetrahydrodipicolinate. 2,3,4,5-Tetrahydrodipicolinate + NAD+ + H2O <=> (2S,4S)-4-Hydroxy-2,3,4,5-tetrahydrodipicolinate + NADH + H+ (R04198, EC 1.17.1.8). Catalysed by 4-hydroxy-tetrahydrodipicolinate reductase: dapB (BN42_40754). Alternatively: 2,3,4,5-Tetrahydrodipicolinate + NADP+ + H2O <=> (2S,4S)-4-Hydroxy-2,3,4,5-tetrahydrodipicolinate + NADPH + H+ (R04199, EC 1.17.1.8). Catalysed by 4-hydroxy-tetrahydrodipicolinate reductase: dapB.
Step 5: 2,3,4,5-Tetrahydrodipicolinate <=> N-Succinyl-2-L-amino-6-oxoheptanedioate. Succinyl-CoA + 2,3,4,5-Tetrahydrodipicolinate + H2O <=> CoA + N-Succinyl-2-L-amino-6-oxoheptanedioate (R04365, EC 2.3.1.117). Catalysed by 2,3,4,5-tetrahydropyridine-2,6-dicarboxylate N-succinyltransferase: BN42_21066.
Step 6: N-Succinyl-2-L-amino-6-oxoheptanedioate <=> N-Succinyl-LL-2,6-diaminoheptanedioate. N-Succinyl-LL-2,6-diaminoheptanedioate + 2-Oxoglutarate <=> N-Succinyl-2-L-amino-6-oxoheptanedioate + L-Glutamate (R04475, EC 2.6.1.17). Catalysed by acetylornithine/N-succinyldiaminopimelate aminotransferase: argD (BN42_21583); N-succinyldiaminopimelate aminotransferase: BN42_20638.
Step 7: N-Succinyl-LL-2,6-diaminoheptanedioate <=> LL-2,6-Diaminoheptanedioate. N-Succinyl-LL-2,6-diaminoheptanedioate + H2O <=> Succinate + LL-2,6-Diaminoheptanedioate (R02734, EC 3.5.1.18). Catalysed by succinyl-diaminopimelate desuccinylase: dapE (BN42_21067).
Step 8: LL-2,6-Diaminoheptanedioate <=> meso-2,6-Diaminoheptanedioate (R02735, EC 5.1.1.7). Catalysed by diaminopimelate epimerase: dapF (BN42_40702).
Step 9: meso-2,6-Diaminoheptanedioate <=> L-Lysine. meso-2,6-Diaminoheptanedioate <=> L-Lysine + CO2 (R00451, EC 4.1.1.20). Catalysed by diaminopimelate decarboxylase: lysA (BN42_21189).

Methionine biosynthesis, aspartate => homoserine => methionine (module M00017, complete in this genome)
Step 1: L-Aspartate <=> 4-Phospho-L-aspartate. Reaction R00480 (ask), as in step 1 of module M00016.
Step 2: 4-Phospho-L-aspartate <=> L-Aspartate 4-semialdehyde. Reaction R02291 (asd), as in step 2 of module M00016.
Step 3: L-Aspartate 4-semialdehyde <=> L-Homoserine. L-Homoserine + NAD+ <=> L-Aspartate 4-semialdehyde + NADH + H+ (R01773, EC 1.1.1.3). Catalysed by homoserine dehydrogenase: thrA (BN42_21190). Alternatively: L-Homoserine + NADP+ <=> L-Aspartate 4-semialdehyde + NADPH + H+ (R01775, EC 1.1.1.3). Catalysed by homoserine dehydrogenase: thrA.
Step 4: L-Homoserine <=> O-Succinyl-L-homoserine. Succinyl-CoA + L-Homoserine <=> CoA + O-Succinyl-L-homoserine (R01777, EC 2.3.1.46). Catalysed by homoserine O-acetyltransferase/O-succinyltransferase: metX (BN42_41405).
Step 5: O-Succinyl-L-homoserine <=> L-Cystathionine. O-Succinyl-L-homoserine + L-Cysteine <=> L-Cystathionine + Succinate (R03260, EC 2.5.1.48). Catalysed by cystathionine gamma-synthase: metB (BN42_20928).
Step 6: From the product of step 3: L-Homoserine <=> O-Phospho-L-homoserine. ATP + L-Homoserine <=> ADP + O-Phospho-L-homoserine (R01771, EC 2.7.1.39). Catalysed by homoserine kinase: thrB (BN42_21193).
Step 7: O-Phospho-L-homoserine <=> L-Cystathionine. Reaction R13363. No gene is listed for this step.
Step 8: L-Cystathionine <=> L-Homocysteine. L-Cystathionine + H2O <=> L-Homocysteine + Ammonia + Pyruvate (R01286, EC 4.4.1.13). Catalysed by cysteine-S-conjugate beta-lyase: BN42_10108, BN42_40212.
Step 9: L-Homocysteine <=> L-Methionine. 5-Methyltetrahydrofolate + L-Homocysteine <=> Tetrahydrofolate + L-Methionine (R00946, EC 2.1.1.13). Catalysed by 5-methyltetrahydrofolate--homocysteine methyltransferase: metH (BN42_40035). Alternatively: 5-Methyltetrahydropteroyltri-L-glutamate + L-Homocysteine <=> Tetrahydropteroyltri-L-glutamate + L-Methionine (R04405, EC 2.1.1.14). Catalysed by 5-methyltetrahydropteroyltriglutamate--homocysteine methyltransferase: metE (BN42_20986).

Cobalamin biosynthesis, cobyrinate a,c-diamide => cobalamin (module M00122, complete in this genome)
Step 1: Cob(II)yrinate a,c diamide <=> Adenosyl cobyrinate a,c diamide. 2 ATP + 2 Cob(II)yrinate a,c diamide + [Reduced NADPH---hemoprotein reductase] <=> 2 Triphosphate + 2 Adenosyl cobyrinate a,c diamide + [Oxidized NADPH---hemoprotein reductase] (R12184, EC 2.5.1.17). Catalysed by cob(I)alamin adenosyltransferase: BN42_21210; cob(I)alamin adenosyltransferase: cobO (BN42_40836).
Step 2: Adenosyl cobyrinate a,c diamide <=> Adenosyl cobyrinate hexaamide. Adenosyl cobyrinate a,c diamide + 4 L-Glutamine + 4 ATP + 4 H2O <=> Adenosyl cobyrinate hexaamide + 4 L-Glutamate + 4 Orthophosphate + 4 ADP (R05225, EC 6.3.5.10). Catalysed by adenosylcobyric acid synthase: cobQ (BN42_10301).
Step 3: Adenosyl cobyrinate hexaamide <=> Adenosyl cobinamide. ATP + Adenosyl cobyrinate hexaamide + (R)-1-Aminopropan-2-ol <=> ADP + Orthophosphate + Adenosyl cobinamide (R07302, EC 6.3.1.10). Catalysed by adenosylcobinamide-phosphate synthase: cobD (BN42_40159).
Step 4: Adenosyl cobinamide <=> Adenosyl cobinamide phosphate. Adenosyl cobinamide + ATP <=> Adenosyl cobinamide phosphate + ADP (R05221, EC 2.7.1.156). Catalysed by adenosylcobinamide kinase / adenosylcobinamide-phosphate guanylyltransferase: cobU (BN42_10300). Alternatively: Adenosyl cobinamide + GTP <=> Adenosyl cobinamide phosphate + GDP (R06558, EC 2.7.1.156). Catalysed by adenosylcobinamide kinase / adenosylcobinamide-phosphate guanylyltransferase: cobU.
  Alternative to steps 3-4: Adenosyl cobyrinate hexaamide <=> Adenosyl cobinamide phosphate. Adenosyl cobyrinate hexaamide + D-1-Aminopropan-2-ol O-phosphate + ATP <=> Adenosyl cobinamide phosphate + ADP + Orthophosphate (R06529, EC 6.3.1.10). Catalysed by adenosylcobinamide-phosphate synthase: cobD.
Step 5: Adenosyl cobinamide phosphate <=> Adenosine-GDP-cobinamide. Adenosyl cobinamide phosphate + GTP <=> Adenosine-GDP-cobinamide + Diphosphate (R05222, EC 2.7.7.62). Catalysed by adenosylcobinamide kinase / adenosylcobinamide-phosphate guanylyltransferase: cobU.
Step 6: New starting compound: Dimethylbenzimidazole <=> N1-(5-Phospho-alpha-D-ribosyl)-5,6-dimethylbenzimidazole. Nicotinate D-ribonucleotide + Dimethylbenzimidazole <=> Nicotinate + N1-(5-Phospho-alpha-D-ribosyl)-5,6-dimethylbenzimidazole + H+ (R04148, EC 2.4.2.21). Catalysed by nicotinate-nucleotide--dimethylbenzimidazole phosphoribosyltransferase: cobT (BN42_40123).
Step 7: N1-(5-Phospho-alpha-D-ribosyl)-5,6-dimethylbenzimidazole <=> alpha-Ribazole. N1-(5-Phospho-alpha-D-ribosyl)-5,6-dimethylbenzimidazole + H2O <=> alpha-Ribazole + Orthophosphate (R04594, EC 3.1.3.73). Catalysed by ribonuclease H / adenosylcobalamin/alpha-ribazole phosphatase: BN42_40150.
Step 8: Adenosine-GDP-cobinamide + alpha-Ribazole <=> Cobamide coenzyme. Cobamide coenzyme + GMP <=> Adenosine-GDP-cobinamide + alpha-Ribazole (R05223, EC 2.7.8.26). Catalysed by adenosylcobinamide-GDP ribazoletransferase: cobS (BN42_40124).

Gluconeogenesis, oxaloacetate => fructose-6P (module M00003, complete in this genome)
Step 1: Oxaloacetate <=> Phosphoenolpyruvate. GTP + Oxaloacetate <=> GDP + Phosphoenolpyruvate + CO2 (R00431, EC 4.1.1.32). Catalysed by phosphoenolpyruvate carboxykinase (GTP): BN42_10255. Alternatively: ITP + Oxaloacetate <=> IDP + Phosphoenolpyruvate + CO2 (R00726, EC 4.1.1.32). Catalysed by phosphoenolpyruvate carboxykinase (GTP): BN42_10255.
Step 2: Phosphoenolpyruvate <=> 2-Phospho-D-glycerate. Reaction R00658 (eno), as in step 9 of module M00001.
Step 3: 2-Phospho-D-glycerate <=> 3-Phospho-D-glycerate. Reaction R01518 (gpm), as in step 8 of module M00001.
Step 4: 3-Phospho-D-glycerate <=> 3-Phospho-D-glyceroyl phosphate. Reaction R01512 (pgk), as in step 7 of module M00001.
Step 5: 3-Phospho-D-glyceroyl phosphate <=> D-Glyceraldehyde 3-phosphate. Reaction R01061 (gap), as in step 6 of module M00001.
Step 6: D-Glyceraldehyde 3-phosphate <=> Glycerone phosphate. Reaction R01015 (tpi), as in step 5 of module M00001.
Step 7: Glycerone phosphate + D-Glyceraldehyde 3-phosphate <=> D-Fructose 1,6-bisphosphate. Reaction R01068 (fba), as in step 4 of module M00001.
Step 8: D-Fructose 1,6-bisphosphate <=> D-Fructose 6-phosphate. D-Fructose 1,6-bisphosphate + H2O <=> D-Fructose 6-phosphate + Orthophosphate (R00762, EC 3.1.3.11). Catalysed by fructose-1,6-bisphosphatase II: BN42_20946.

C5 isoprenoid biosynthesis, non-mevalonate pathway (module M00096, complete in this genome)
Step 1: D-Glyceraldehyde 3-phosphate + Pyruvate <=> 1-Deoxy-D-xylulose 5-phosphate. Pyruvate + D-Glyceraldehyde 3-phosphate <=> 1-Deoxy-D-xylulose 5-phosphate + CO2 (R05636, EC 2.2.1.7). Catalysed by 1-deoxy-D-xylulose-5-phosphate synthase: dxs (BN42_40656), dxs (BN42_50040).
Step 2: 1-Deoxy-D-xylulose 5-phosphate <=> 2-C-Methyl-D-erythritol 4-phosphate. 2-C-Methyl-D-erythritol 4-phosphate + NADP+ <=> 1-Deoxy-D-xylulose 5-phosphate + NADPH + H+ (R05688, EC 1.1.1.267). Catalysed by 1-deoxy-D-xylulose-5-phosphate reductoisomerase: dxr (BN42_40865).
Step 3: 2-C-Methyl-D-erythritol 4-phosphate <=> 4-(Cytidine 5'-diphospho)-2-C-methyl-D-erythritol. 2-C-Methyl-D-erythritol 4-phosphate + CTP <=> 4-(Cytidine 5'-diphospho)-2-C-methyl-D-erythritol + Diphosphate (R05633, EC 2.7.7.60). Catalysed by 2-C-methyl-D-erythritol 4-phosphate cytidylyltransferase: ispD (BN42_90081).
Step 4: 4-(Cytidine 5'-diphospho)-2-C-methyl-D-erythritol <=> 2-Phospho-4-(cytidine 5'-diphospho)-2-C-methyl-D-erythritol. 4-(Cytidine 5'-diphospho)-2-C-methyl-D-erythritol + ATP <=> 2-Phospho-4-(cytidine 5'-diphospho)-2-C-methyl-D-erythritol + ADP (R05634, EC 2.7.1.148). Catalysed by 4-diphosphocytidyl-2-C-methyl-D-erythritol kinase: ispE (BN42_20834).
Step 5: 2-Phospho-4-(cytidine 5'-diphospho)-2-C-methyl-D-erythritol <=> 2-C-Methyl-D-erythritol 2,4-cyclodiphosphate. 2-Phospho-4-(cytidine 5'-diphospho)-2-C-methyl-D-erythritol <=> 2-C-Methyl-D-erythritol 2,4-cyclodiphosphate + CMP (R05637, EC 4.6.1.12). Catalysed by 2-C-methyl-D-erythritol 2,4-cyclodiphosphate synthase: ispF (BN42_90080).
Step 6: 2-C-Methyl-D-erythritol 2,4-cyclodiphosphate <=> 1-Hydroxy-2-methyl-2-butenyl 4-diphosphate. 2-C-Methyl-D-erythritol 2,4-cyclodiphosphate + 2 Reduced ferredoxin <=> 1-Hydroxy-2-methyl-2-butenyl 4-diphosphate + H2O + 2 Oxidized ferredoxin (R08689, EC 1.17.7.1). Catalysed by (E)-4-hydroxy-3-methylbut-2-enyl-diphosphate synthase: gcpE (BN42_40863). Alternatively: 1-Hydroxy-2-methyl-2-butenyl 4-diphosphate + H2O + Oxidized flavodoxin <=> 2-C-Methyl-D-erythritol 2,4-cyclodiphosphate + Reduced flavodoxin (R10859, EC 1.17.7.3). Catalysed by (E)-4-hydroxy-3-methylbut-2-enyl-diphosphate synthase: gcpE.
Step 7: 1-Hydroxy-2-methyl-2-butenyl 4-diphosphate <=> Isopentenyl diphosphate. 1-Hydroxy-2-methyl-2-butenyl 4-diphosphate + 2 Reduced ferredoxin + 2 H+ <=> Isopentenyl diphosphate + 2 Oxidized ferredoxin + H2O (R05884, EC 1.17.7.4). Catalysed by 4-hydroxy-3-methylbut-2-en-1-yl diphosphate reductase: lytB (BN42_20958), lytB (BN42_50041).
Step 8: Isopentenyl diphosphate <=> Dimethylallyl diphosphate (R01123, EC 5.3.3.2). Catalysed by isopentenyl-diphosphate Delta-isomerase: idi (BN42_21684).

Heme biosynthesis, bacteria, glutamyl-tRNA => coproporphyrin III => heme (module M00926, complete in this genome)
Step 1: L-Glutamyl-tRNA(Glu) <=> (S)-4-Amino-5-oxopentanoate. L-Glutamyl-tRNA(Glu) + NADPH + H+ <=> (S)-4-Amino-5-oxopentanoate + tRNA(Glu) + NADP+ (R04109, EC 1.2.1.70). Catalysed by glutamyl-tRNA reductase: hemA (BN42_20240).
Step 2: (S)-4-Amino-5-oxopentanoate <=> 5-Aminolevulinate. 5-Aminolevulinate <=> (S)-4-Amino-5-oxopentanoate (R02272, EC 5.4.3.8). Catalysed by glutamate-1-semialdehyde 2,1-aminomutase: hemL (BN42_20261).
Step 3: 5-Aminolevulinate <=> Porphobilinogen. 2 5-Aminolevulinate <=> Porphobilinogen + 2 H2O (R00036, EC 4.2.1.24). Catalysed by porphobilinogen synthase: hemB (BN42_20243).
Step 4: Porphobilinogen <=> Hydroxymethylbilane. 4 Porphobilinogen + H2O <=> Hydroxymethylbilane + 4 Ammonia (R00084, EC 2.5.1.61). Catalysed by hydroxymethylbilane synthase: hemC (BN42_20241).
Step 5: Hydroxymethylbilane <=> Uroporphyrinogen III. Hydroxymethylbilane <=> Uroporphyrinogen III + H2O (R03165, EC 4.2.1.75). Catalysed by uroporphyrinogen-III synthase: BN42_10306; uroporphyrinogen III methyltransferase / synthase: hemD (BN42_20242).
Step 6: Uroporphyrinogen III <=> Coproporphyrinogen III. Uroporphyrinogen III <=> Coproporphyrinogen III + 4 CO2 (R03197, EC 4.1.1.37). Catalysed by uroporphyrinogen decarboxylase: hemE (BN42_40652).
Step 7: Coproporphyrinogen III <=> Coproporphyrin III. Coproporphyrinogen III + 3 Oxygen <=> Coproporphyrin III + 3 Hydrogen peroxide (R04178, EC 1.3.3.15). Catalysed by protoporphyrinogen/coproporphyrinogen III oxidase: hemY (BN42_40651).
Step 8: Coproporphyrin III <=> Fe-coproporphyrin III. Fe-coproporphyrin III + 2 H+ <=> Coproporphyrin III + Fe2+ (R11329, EC 4.99.1.9). Catalysed by protoporphyrin/coproporphyrin ferrochelatase: hemZ (BN42_21410).
Step 9: Fe-coproporphyrin III <=> Heme. Fe-coproporphyrin III + 2 Hydrogen peroxide <=> Heme + 2 CO2 + 4 H2O (R11522, EC 1.3.98.5). Catalysed by hydrogen peroxide-dependent heme synthase: BN42_40650.

Deoxyribonucleotide biosynthesis, ADP/GDP/CDP/UDP => dATP/dGTP/dCTP/dUTP (module M00053, complete in this genome)
Step 1: ADP <=> dADP. dADP + Thioredoxin disulfide + H2O <=> Thioredoxin + ADP (R02017, EC 1.17.4.1). Catalysed by ribonucleoside-diphosphate reductase alpha chain: nrdZ (BN42_20309), nrdE (BN42_41058); ribonucleoside-diphosphate reductase beta chain: nrdB (BN42_10278), nrdF (BN42_30277), nrdF (BN42_41055).
Step 2: dADP <=> dATP. ATP + dADP <=> ADP + dATP (R01137, EC 2.7.4.6). Catalysed by nucleoside-diphosphate kinase: ndkA (BN42_40393).
Step 3: New starting compound: GDP <=> dGDP. dGDP + Thioredoxin disulfide + H2O <=> GDP + Thioredoxin (R02019, EC 1.17.4.1). Catalysed by ribonucleoside-diphosphate reductase alpha chain: nrdZ, nrdE; ribonucleoside-diphosphate reductase beta chain: nrdB, nrdF.
Step 4: dGDP <=> dGTP. ATP + dGDP <=> ADP + dGTP (R01857, EC 2.7.4.6). Catalysed by nucleoside-diphosphate kinase: ndkA.
Step 5: New starting compound: CDP <=> dCDP. dCDP + Thioredoxin disulfide + H2O <=> Thioredoxin + CDP (R02024, EC 1.17.4.1). Catalysed by ribonucleoside-diphosphate reductase alpha chain: nrdZ, nrdE; ribonucleoside-diphosphate reductase beta chain: nrdB, nrdF.
Step 6: dCDP <=> dCTP. ATP + dCDP <=> ADP + dCTP (R02326, EC 2.7.4.6). Catalysed by nucleoside-diphosphate kinase: ndkA.
Step 7: New starting compound: UDP <=> dUDP. dUDP + Thioredoxin disulfide + H2O <=> Thioredoxin + UDP (R02018, EC 1.17.4.1). Catalysed by ribonucleoside-diphosphate reductase alpha chain: nrdZ, nrdE; ribonucleoside-diphosphate reductase beta chain: nrdB, nrdF.
Step 8: dUDP <=> dUTP. ATP + dUDP <=> ADP + dUTP (R02331, EC 2.7.4.6). Catalysed by nucleoside-diphosphate kinase: ndkA.

Siroheme biosynthesis, glutamyl-tRNA => siroheme (module M00846, complete in this genome)
Step 1: L-Glutamyl-tRNA(Glu) <=> (S)-4-Amino-5-oxopentanoate. Reaction R04109 (hemA), as in step 1 of module M00926.
Step 2: (S)-4-Amino-5-oxopentanoate <=> 5-Aminolevulinate. Reaction R02272 (hemL), as in step 2 of module M00926.
Step 3: 5-Aminolevulinate <=> Porphobilinogen. Reaction R00036 (hemB), as in step 3 of module M00926.
Step 4: Porphobilinogen <=> Hydroxymethylbilane. Reaction R00084 (hemC), as in step 4 of module M00926.
Step 5: Hydroxymethylbilane <=> Uroporphyrinogen III. Reaction R03165 (BN42_10306, hemD), as in step 5 of module M00926.
Step 6: Uroporphyrinogen III <=> Precorrin 2. 2 S-Adenosyl-L-methionine + Uroporphyrinogen III <=> 2 S-Adenosyl-L-homocysteine + Precorrin 2 (R03194, EC 2.1.1.107). Catalysed by uroporphyrin-III C-methyltransferase / precorrin-2 dehydrogenase / sirohydrochlorin ferrochelatase: cysG (BN42_40834); uroporphyrinogen III methyltransferase / synthase: hemD.
Step 7: Precorrin 2 <=> Sirohydrochlorin. Precorrin 2 + NAD+ <=> Sirohydrochlorin + NADH + H+ (R03947, EC 1.3.1.76). Catalysed by uroporphyrin-III C-methyltransferase / precorrin-2 dehydrogenase / sirohydrochlorin ferrochelatase: cysG.
Step 8: Sirohydrochlorin <=> Siroheme. Siroheme + 2 H+ <=> Fe2+ + Sirohydrochlorin (R02864, EC 4.99.1.4). Catalysed by uroporphyrin-III C-methyltransferase / precorrin-2 dehydrogenase / sirohydrochlorin ferrochelatase: cysG.

Methylcitrate cycle (module M00982, complete in this genome)
Step 1: Oxaloacetate + Propanoyl-CoA <=> 2-Methylcitrate. 2-Methylcitrate + CoA <=> Propanoyl-CoA + Oxaloacetate + H2O (R00931, EC 2.3.3.5). Catalysed by 2-methylcitrate synthase: gltA.
Step 2: 2-Methylcitrate <=> 2-Methyl-trans-aconitate. Reaction R11263. No gene is listed for this step.
Step 3: 2-Methyl-trans-aconitate <=> (Z)-But-2-ene-1,2,3-tricarboxylate. Reaction R11264. No gene is listed for this step.
  Alternative to steps 2-3: 2-Methylcitrate <=> (Z)-But-2-ene-1,2,3-tricarboxylate. 2-Methylcitrate <=> (Z)-But-2-ene-1,2,3-tricarboxylate + H2O (R04424, EC 4.2.1.79). Catalysed by 2-methylcitrate dehydratase: BN42_20983.
Step 4: (Z)-But-2-ene-1,2,3-tricarboxylate <=> (2S,3R)-3-Hydroxybutane-1,2,3-tricarboxylate. (2S,3R)-3-Hydroxybutane-1,2,3-tricarboxylate <=> (Z)-But-2-ene-1,2,3-tricarboxylate + H2O (R04425, EC 4.2.1.99). Catalysed by aconitate hydratase A / 2-methylisocitrate dehydratase: acnA.
Step 5: (2S,3R)-3-Hydroxybutane-1,2,3-tricarboxylate <=> Succinate. (2S,3R)-3-Hydroxybutane-1,2,3-tricarboxylate <=> Pyruvate + Succinate (R00409, EC 4.1.3.30). Catalysed by isocitrate/methylisocitrate lyase: icl (BN42_20191), aceA (BN42_30208).
Step 6: Succinate <=> Fumarate. Reaction R02164 (BN42_10292, sdhA, BN42_10291, sdhB, sdhC, sdhD, frdA, frdB, frdC, frdD), as in step 8 of module M00009.
Step 7: Fumarate <=> (S)-Malate. Reaction R01082 (fum), as in step 9 of module M00009.
